blankName (saracardoso/Metabolic_Models): Nucleotide metabolism
Organism: Homo sapiens
118 reactions and 159 genes.

- dUDP + H2O -> dUMP + H+ + Pi in the cytosol. MAR03965 (EC 3.6.1.23), encoded by DUT. Rhea 64973, 64972; MetaNetX MNXR101932.
- ADP + dUDP <-> ATP + dUMP in the cytosol. MAR03968 (EC 2.7.4.9), encoded by DTYMK. Rhea 30658, 30655; KEGG R02098; MetaNetX MNXR105160.
- ATP + H2O -> AMP + H+ + PPi in the mitochondria. MAR03966 (EC 3.6.1.19), encoded by ITPA. Rhea 14246, 14245; KEGG R00087.
- CDP + GDP <-> CMP + GTP in the cytosol. MAR03967 (EC 2.7.4.14), encoded by CMPK1. MetaNetX MNXR97056.
- ADP + H2O -> AMP + H+ + Pi in the extracellular. MAR03999 (EC 3.6.1.5), encoded by ENTPD1 or ENTPD3 or ENTPD8. PMID 11278936. Rhea 61437, 61436; KEGG R00122; MetaNetX MNXR96129. Closed in the default model.
- ADP + CDP <-> ATP + CMP in the cytosol. MAR04024 (EC 2.7.4.14, 2.7.4.25), encoded by CMPK1. PMID 10462544, 11912132, 132087, 7581800, 8867780. Rhea 11603, 11600; KEGG R00512; MetaNetX MNXR97047.
- ADP + CDP <-> ATP + CMP in the mitochondria. MAR04026 (EC 2.7.4.14), encoded by CMPK2. PMID 10462544, 11912132, 132087, 7581800, 8867780. Rhea 11603, 11600; KEGG R00512; MetaNetX MNXR97047.
- ATP + thymidine -> ADP + dTMP + H+ in the cytosol. MAR04054 (EC 2.7.1.21), encoded by TK1. PMID 1063125, 14519855, 3457791. Rhea 19130, 19129; KEGG R01567; MetaNetX MNXR104885.
- H2O + UTP -> H+ + Pi + UDP in the extracellular. MAR04061 (EC 3.6.1.39, 3.6.1.5), encoded by ENTPD1 or ENTPD3 or ENTPD8. PMID 15652174, 16752921, 17095758. Rhea 64901, 64900; KEGG R00159; MetaNetX MNXR101933.
- adenosine + ATP -> ADP + AMP + H+ in the mitochondria. MAR04083, encoded by ADK or DCK. Rhea 20825, 20824; KEGG R00185; MetaNetX MNXR95456.
- GTP + H2O -> GDP + H+ + Pi in the extracellular. MAR04136 (EC 3.6.5.1, 3.6.5.2, 3.6.5.3, 3.6.5.4, 3.6.5.5, 3.6.5.6), encoded by ENTPD2 or DNM2 or DNM1L or EEF1A2 or DNM1 or ENTPD1 or EFL1 or EEF1A1 or GFM2 or EEF2 or ENTPD3 or GFM1 or CANT1 or TUFM or ENTPD5 or ENTPD8 or ENTPD4 or ENTPD6 or DNM3. PMID 15652174, 16752921, 17095758. Rhea 19670, 19669; KEGG R00335; MetaNetX MNXR102043.
- ATP + cytidine -> ADP + CMP + H+ in the cytosol. MAR04180 (EC 2.7.1.48), encoded by UCK1 or UCK2 or UCKL1. PMID 132087, 64250. Rhea 24675, 24674; KEGG R00513; MetaNetX MNXR97041.
- ATP + H+ + sulfate -> adenylyl sulfate + PPi in the cytosol. MAR04185 (EC 2.7.7.4), encoded by PAPSS1 or PAPSS2. PMID 10679223. KEGG R00529; MetaNetX MNXR104240. Closed in the default model.
- adenylyl sulfate + ATP -> ADP + H+ + PAPS in the cytosol. MAR04186 (EC 2.7.1.25), encoded by PAPSS1 or PAPSS2. PMID 10679223, 11931637. KEGG R00509; MetaNetX MNXR95159.
- H2O + IDP -> H+ + IMP + Pi in the extracellular. MAR04342 (EC 3.6.1.5, 3.6.1.6), encoded by ENTPD2 or ENTPD1 or ENTPD3 or CANT1 or ENTPD5 or ENTPD8 or ENTPD4 or ENTPD6. PMID 15652174, 16752921, 17095758. Rhea 35208, 35207; KEGG R00961; MetaNetX MNXR100807. Closed in the default model.
- 5,6-Dihydrouracil + NAD+ -> H+ + NADH + uracil in the cytosol. MAR04344 (EC 1.3.1.1), no gene assigned. PMID 1260500. Rhea 20192, 20189; KEGG R00977; MetaNetX MNXR97816. Closed in the default model.
- 2-deoxy-D-ribose-1-phosphate + uracil <-> deoxyuridine + Pi in the cytosol. MAR04680 (EC 2.4.2.3), encoded by UPP2 or UPP1. PMID 14038100, 14156740, 6198074, 7838140. KEGG R02484; MetaNetX MNXR97818.
- ATP + deoxyuridine -> ADP + dUMP + H+ in the cytosol. MAR04641 (EC 2.7.1.21), encoded by TK1. PMID 1063125, 16630572, 3457791. KEGG R02099; MetaNetX MNXR97817.
- ATP + thymidine -> ADP + dTMP + H+ in the mitochondria. MAR04483 (EC 2.7.1.21), encoded by TK2. PMID 1063125, 14519855, 3457791. Rhea 19130, 19129; KEGG R01567; MetaNetX MNXR104885.
- dCDP + H2O -> dCMP + H+ + Pi in the cytosol. MAR04516 (EC 3.6.1.12), encoded by DCTPP1. PMID 6121703. Rhea 64953, 64952; KEGG R01667; MetaNetX MNXR101930.
- dCMP + H2O -> dUMP + NH3 in the cytosol. MAR04507 (EC 3.5.4.12), encoded by DCTD. PMID 8448179. Rhea 22925, 22924; KEGG R01663; MetaNetX MNXR97185.
- dCDP + dGDP <-> dCMP + dGTP in the cytosol. MAR08450 (EC 2.7.4.14), encoded by CMPK1. MetaNetX MNXR97049.
- 2 dCDP <-> dCMP + dCTP in the cytosol. MAR08452 (EC 2.7.4.14), encoded by CMPK1. MetaNetX MNXR97050.
- dADP + dCDP <-> dATP + dCMP in the cytosol. MAR08454 (EC 2.7.4.14), encoded by CMPK1. MetaNetX MNXR97051.
- 0.3 dATP + 0.2 dCTP + 0.2 dGTP + 0.3 dTTP -> DNA + PPi in the cytosol. MAR07160 (EC 2.7.7.7), encoded by (POLE4 and POLE3) or (POLD1 and POLD3 and POLD2 and POLD4) or (POLA2 and POLA1) or (POLA2 and POLD1 and POLD3 and POLE2 and POLA1 and POLD2 and POLE4 and POLE3 and POLD4 and POLE) or REV3L or POLQ or POLB or POLI or RFC5 or TENT4A or POLK or POLM or POLN or MYBBP1A or POLG or POLL or POLH or POLG2. KEGG R00379.
- DNA + H2O -> 0.3 dAMP + 0.2 dCMP + 0.2 dGMP + 0.3 dTMP + H+ in the cytosol. MAR07163 (EC 3.1.11.2), encoded by (RAD1 and RAD9A) or ATRIP or TREX2 or TREX1.
- 2 dADP <-> dAMP + dATP in the cytosol. MAR07802 (EC 2.7.4.3), encoded by AK5. MetaNetX MNXR95454.
- dADP + UDP <-> dATP + UMP in the cytosol. MAR07869 (EC 2.7.4.14), encoded by CMPK1. MetaNetX MNXR105122.
- CDP + dADP <-> CMP + dATP in the cytosol. MAR08469 (EC 2.7.4.14), encoded by CMPK1. MetaNetX MNXR97059.
- CDP + UDP <-> CTP + UMP in the cytosol. MAR07863 (EC 2.7.4.14), encoded by CMPK1. MetaNetX MNXR105119.
- 0.18 ATP + 0.3 CTP + 0.34 GTP + 0.18 UTP -> PPi + RNA in the cytosol. MAR07161 (EC 2.7.7.6, 2.7.7.19, 2.7.7.52), encoded by (POLR3G or POLR3GL) and (PAPOLA or PAPOLG or TENT2 or PAPOLB) and (TUT7 or TUT4 or TUT1) and POLR2J and POLR3B and POLR2B and POLR3E and POLR1H and POLR1A and POLR2E and POLRMT and POLR2F and POLR3H and POLR2C and POLR2I and MTPAP and POLR1B and POLR3F and POLR1E and POLR2D and POLR2K and POLR3A and POLR3K and POLR2H and POLR2G and POLR3D and POLR1C and POLR2L and POLR2A and POLR3C and POLR1D. KEGG R00444. Closed in the default model.
- H2O + RNA -> 0.18 AMP + 0.3 CMP + 0.34 GMP + H+ + 0.18 UMP in the cytosol. MAR07164 (EC 3.1.11.2), encoded by (RAD1 and RAD9A) or ATRIP or TREX2 or TREX1.
- 2 UDP <-> UMP + UTP in the cytosol. MAR07865 (EC 2.7.4.14), encoded by CMPK1. MetaNetX MNXR105120.
- GDP + UDP <-> GTP + UMP in the cytosol. MAR07867 (EC 2.7.4.14), encoded by CMPK1. MetaNetX MNXR105121.
- dCDP + UDP <-> dCTP + UMP in the cytosol. MAR07871 (EC 2.7.4.14), encoded by CMPK1. MetaNetX MNXR105123.
- CDP + dCDP <-> CMP + dCTP in the cytosol. MAR08471 (EC 2.7.4.14), encoded by CMPK1. MetaNetX MNXR97060.
- dGDP + UDP <-> dGTP + UMP in the cytosol. MAR07873 (EC 2.7.4.14), encoded by CMPK1. MetaNetX MNXR105124.
- CDP + dGDP <-> CMP + dGTP in the cytosol. MAR08448 (EC 2.7.4.14), encoded by CMPK1. MetaNetX MNXR97048.
- dCDP + UDP <-> dCMP + UTP in the cytosol. MAR08456 (EC 2.7.4.14), encoded by CMPK1. MetaNetX MNXR97052.
- dCDP + GDP <-> dCMP + GTP in the cytosol. MAR08461 (EC 2.7.4.3), encoded by AK5. MetaNetX MNXR97057.
- CDP + dCDP <-> CTP + dCMP in the cytosol. MAR08463 (EC 2.7.4.14), encoded by CMPK1. MetaNetX MNXR97056.
- 2 CDP <-> CMP + CTP in the cytosol. MAR08465 (EC 2.7.4.14), encoded by CMPK1. MetaNetX MNXR96876.
- CDP + UDP <-> CMP + UTP in the cytosol. MAR08467 (EC 2.7.4.14), encoded by CMPK1. MetaNetX MNXR97058.
- ATP + deoxyguanosine -> ADP + dGMP + H+ in the mitochondria. MAR04601 (EC 2.7.1.113), encoded by DGUOK. PMID 15748706. KEGG R01967; MetaNetX MNXR97323.
- dADP + dGDP <-> dATP + dGMP in the mitochondria. MAR08481, no gene assigned. MetaNetX MNXR97324.
- ATP + deoxyadenosine -> ADP + dAMP + H+ in the cytosol. MAR04633 (EC 2.7.1.76), encoded by ADA. PMID 11812127, 202960. KEGG R02089; MetaNetX MNXR97079.
- 10-formyl-THF + GAR -> H+ + N-formyl-GAR + THF in the cytosol. MAR04806 (EC 2.1.2.2), encoded by GART. PMID 11381136, 4084560, 9265631. KEGG R04325; MetaNetX MNXR99623.
- guanosine + H2O -> NH3 + xanthosine in the cytosol. MAR05394 (EC 3.5.4.15), no gene assigned. PMID 10348987, 14725335. KEGG R02145; MetaNetX MNXR105466. Closed in the default model.
- 0.18 ADP + 0.3 CDP + 0.34 GDP + 0.18 UDP -> Pi + RNA in the cytosol. MAR07162 (EC 2.7.7.8), encoded by (POLR3G or POLR3GL) and (PAPOLA or PAPOLG or TENT2 or PAPOLB) and (TUT7 or TUT4 or TUT1) and POLR2J and POLR3B and POLR2B and POLR3E and POLR1H and POLR1A and POLR2E and POLRMT and POLR2F and POLR3H and POLR2C and POLR2I and MTPAP and POLR1B and POLR3F and POLR1E and POLR2D and POLR2K and POLR3A and POLR3K and POLR2H and POLR2G and POLR3D and POLR1C and POLR2L and POLR2A and POLR3C and POLR1D.
- AMP + H2O -> adenosine + Pi in the lysosome. MAR07713 (EC 3.1.3.5), encoded by NT5C2 or NT5C1A or NT5C3A or NT5C or NT5E or NT5C3B or NT5C1B or NT5M or NT5C1B-RDH14. Rhea 29376, 29375; KEGG R00183; MetaNetX MNXR102037.
- H2O + UMP -> Pi + uridine in the lysosome. MAR07716 (EC 3.1.3.5), encoded by NT5C2 or NT5C1A or NT5C3A or NT5C or NT5E or NT5C3B or NT5C1B or NT5M or NT5C1B-RDH14. Rhea 29360, 29359; KEGG R00963; MetaNetX MNXR102032.
- CMP + H2O -> cytidine + Pi in the lysosome. MAR07721 (EC 3.1.3.5), encoded by NT5C2 or NT5C1A or NT5C3A or NT5C or NT5E or NT5C3B or NT5C1B or NT5M or NT5C1B-RDH14. Rhea 29368, 29367; KEGG R00511; MetaNetX MNXR102034.
- dTMP + H2O -> Pi + thymidine in the lysosome. MAR07725 (EC 3.1.3.-), encoded by NT5C2 or NT5C1A or NT5C3A or NT5C or NT5E or NT5C3B or NT5C1B or NT5M or NT5C1B-RDH14. Rhea 11081, 11080; KEGG R01569; MetaNetX MNXR102035.
- GMP + H2O -> guanosine + Pi in the lysosome. MAR07728 (EC 3.1.3.5), encoded by NT5C2 or NT5C1A or NT5C3A or NT5C or NT5E or NT5C3B or NT5C1B or NT5M or NT5C1B-RDH14. Rhea 27715, 27714; KEGG R01227; MetaNetX MNXR100381.
- ADP + GDP <-> AMP + GTP in the cytosol. MAR07800 (EC 2.7.4.3), encoded by AK5. Rhea 29866, 29863; MetaNetX MNXR95452.
- ADP + GDP <-> AMP + GTP in the mitochondria. MAR07801 (EC 2.7.4.10), encoded by AK3. Rhea 29866, 29863; MetaNetX MNXR95452.
- 2 UDP <-> UMP + UTP in the nucleus. MAR07866 (EC 2.7.4.14), encoded by CMPK1. MetaNetX MNXR105120.
- CDP + UDP <-> CTP + UMP in the nucleus. MAR07864 (EC 2.7.4.14), encoded by CMPK1. MetaNetX MNXR105119.
- ADP + CTP -> ATP + CDP in the nucleus. MAR07885 (EC 2.7.4.6), encoded by NME1-NME2 or NME1 or NME2. Rhea 25240, 25237; KEGG R00570; MetaNetX MNXR101936. Closed in the default model.
- CDP + dGDP <-> CMP + dGTP in the nucleus. MAR08449 (EC 2.7.4.14), encoded by CMPK1. MetaNetX MNXR97049.
- dGDP + UDP <-> dGTP + UMP in the nucleus. MAR07874 (EC 2.7.4.14), encoded by CMPK1. MetaNetX MNXR105124.
- ADP + dGTP -> ATP + dGDP in the nucleus. MAR07888 (EC 2.7.4.6), encoded by NME1-NME2 or NME1 or NME2. Rhea 27693, 27690; KEGG R01857; MetaNetX MNXR96118. Closed in the default model.
- dCDP + dGDP <-> dCMP + dGTP in the nucleus. MAR08451 (EC 2.7.4.14), encoded by CMPK1. MetaNetX MNXR97050.
- 2 dCDP <-> dCMP + dCTP in the nucleus. MAR08453 (EC 2.7.4.14), encoded by CMPK1. MetaNetX MNXR97051.
- dADP + dCDP <-> dATP + dCMP in the nucleus. MAR08455 (EC 2.7.4.14), encoded by CMPK1. MetaNetX MNXR97052.
- dADP + UDP <-> dATP + UMP in the nucleus. MAR07870 (EC 2.7.4.14), encoded by CMPK1. MetaNetX MNXR105122.
- ADP + dATP -> ATP + dADP in the nucleus. MAR07892 (EC 2.7.4.6), encoded by NME1-NME2 or NME1 or NME2. Rhea 27677, 27674; KEGG R01137; MetaNetX MNXR101940. Closed in the default model.
- CDP + dADP <-> CMP + dATP in the nucleus. MAR08470 (EC 2.7.4.14), encoded by CMPK1. MetaNetX MNXR97060.
- GDP + UDP <-> GTP + UMP in the nucleus. MAR07868 (EC 2.7.4.14), encoded by CMPK1. MetaNetX MNXR105121.
- dCDP + UDP <-> dCTP + UMP in the nucleus. MAR07872 (EC 2.7.4.14), encoded by CMPK1. MetaNetX MNXR105123.
- ADP + dCTP -> ATP + dCDP in the nucleus. MAR07891 (EC 2.7.4.6), encoded by NME1-NME2 or NME1 or NME2. Rhea 27681, 27678; KEGG R02326; MetaNetX MNXR101939. Closed in the default model.
- dCDP + UDP <-> dCMP + UTP in the nucleus. MAR08457 (EC 2.7.4.14), encoded by CMPK1. MetaNetX MNXR97047.
- ADP + dCDP <-> ATP + dCMP in the nucleus. MAR08459 (EC 2.7.4.14), encoded by CMPK1. Rhea 25097, 25094; KEGG R01665; MetaNetX MNXR97056.
- CDP + dCDP <-> CTP + dCMP in the nucleus. MAR08460 (EC 2.7.4.14), encoded by CMPK1. MetaNetX MNXR97057.
- 2 CDP <-> CMP + CTP in the nucleus. MAR08466 (EC 2.7.4.14), encoded by CMPK1. MetaNetX MNXR97058.
- dCDP + GDP <-> dCMP + GTP in the nucleus. MAR08462 (EC 2.7.4.14), encoded by CMPK1. MetaNetX MNXR97054.
- ADP + dCMP + H+ <-> ATP + deoxycytidine in the nucleus. MAR08478 (EC 2.7.1.74), encoded by DCK. KEGG R01666; MetaNetX MNXR97184.
- dCMP + H+ + UDP <-> deoxycytidine + UTP in the nucleus. MAR08479 (EC 2.7.1.74), encoded by DCK. MetaNetX MNXR97185.
- deoxycytidine + H2O -> deoxyuridine + NH3 in the nucleus. MAR08480 (EC 3.5.4.5), encoded by AICDA. KEGG R02485; MetaNetX MNXR97208. Closed in the default model.
- ADP + UTP -> ATP + UDP in the nucleus. MAR07884 (EC 2.7.4.6), encoded by NME1-NME2 or NME1 or NME2. Rhea 25101, 25098; KEGG R00156; MetaNetX MNXR101935. Closed in the default model.
- CDP + UDP <-> CMP + UTP in the nucleus. MAR08468 (EC 2.7.4.14), encoded by CMPK1. MetaNetX MNXR97059.
- CDP + dCDP <-> CMP + dCTP in the nucleus. MAR08472 (EC 2.7.4.14), encoded by CMPK1.
- ADP + UDP <-> ATP + UMP in the nucleus. MAR07876 (EC 2.7.4.14), encoded by CMPK1. Rhea 24403, 24400; KEGG R00158; MetaNetX MNXR105118.
- ADP + CDP <-> ATP + CMP in the nucleus. MAR08458 (EC 2.7.4.14), encoded by CMPK1. Rhea 11603, 11600; KEGG R00512; MetaNetX MNXR97053.
- CDP + GDP <-> CMP + GTP in the nucleus. MAR08464 (EC 2.7.4.14), encoded by CMPK1. MetaNetX MNXR96876.
- ADP + UDP <-> ATP + UMP in the mitochondria. MAR07875 (EC 2.7.4.14), encoded by CMPK2. Rhea 24403, 24400; KEGG R00158; MetaNetX MNXR105118.
- H2O + UMP -> Pi + uridine in the mitochondria. MAR07717, encoded by NT5C2 or NT5C1A or NT5C3A or NT5C or NT5E or NT5C3B or NT5C1B or NT5M or NT5C1B-RDH14. Rhea 29360, 29359; KEGG R00963; MetaNetX MNXR102032.
- ADP + dITP -> ATP + dIDP in the cytosol. MAR07878 (EC 2.7.4.6), encoded by NME1-NME2 or NME3 or NME4 or NME5 or NME7 or NME6 or NME1 or NME2. Rhea 30942, 30939; KEGG R03530; MetaNetX MNXR101934. Closed in the default model.
- dITP + H2O -> dIMP + H+ + PPi in the cytosol. MAR07879 (EC 3.6.1.19), encoded by ITPA. Rhea 28343, 28342; MetaNetX MNXR102050.
- dIMP + H2O -> deoxyinosine + Pi in the cytosol. MAR07880 (EC 3.1.3.-), encoded by NT5C. MetaNetX MNXR102031.
- ADP + dITP -> ATP + dIDP in the nucleus. MAR07881 (EC 2.7.4.6), encoded by NME1-NME2 or NME1 or NME2. Rhea 30942, 30939; KEGG R03530; MetaNetX MNXR101934. Closed in the default model.
- ADP + GTP -> ATP + GDP in the nucleus. MAR07882 (EC 2.7.4.6), encoded by NME1-NME2 or NME1 or NME2. Rhea 27689, 27686; KEGG R00330; MetaNetX MNXR96119. Closed in the default model.
- ADP + UTP <-> ATP + UDP in the mitochondria. MAR07883 (EC 2.7.4.6), encoded by NME1-NME2 or NME3 or NME4 or NME5 or NME7 or AK9 or NME6 or NME1 or NME2. Rhea 25101, 25098; KEGG R00156; MetaNetX MNXR101935.
- ADP + dTTP <-> ATP + dTDP in the mitochondria. MAR07886 (EC 2.7.4.6), encoded by NME1-NME2 or NME3 or NME4 or NME5 or NME7 or AK9 or NME6 or NME1 or NME2. Rhea 27685, 27682; KEGG R02093; MetaNetX MNXR101937.
- ADP + dTTP -> ATP + dTDP in the nucleus. MAR07887 (EC 2.7.4.6), encoded by NME1-NME2 or NME1 or NME2. Rhea 27685, 27682; KEGG R02093; MetaNetX MNXR101937. Closed in the default model.
- ADP + dUTP -> ATP + dUDP in the nucleus. MAR07889 (EC 2.7.4.6), encoded by NME1-NME2 or NME1 or NME2. Rhea 28585, 28582; KEGG R02331; MetaNetX MNXR101938. Closed in the default model.
- ADP + dCTP <-> ATP + dCDP in the mitochondria. MAR07890 (EC 2.7.4.6), encoded by NME1-NME2 or NME3 or NME4 or NME5 or NME7 or AK9 or NME6 or NME1 or NME2. Rhea 27681, 27678; KEGG R02326; MetaNetX MNXR101939.
- ADP + ITP -> ATP + IDP in the nucleus. MAR07893 (EC 2.7.4.6), encoded by NME1-NME2 or NME1 or NME2. Rhea 30350, 30347; KEGG R00722; MetaNetX MNXR101941. Closed in the default model.
- cGMP + H2O -> GMP + H+ in the nucleus. MAR08083 (EC 3.1.4.35), encoded by PDE4A or PDE8A or PDE6C or PDE4C or PDE10A or PDE8B or PDE4D or PDE1A or PDE1B or PDE11A or PDE6A or PDE6B or IL18BP or PDE5A or PDE6H or PDE3B or PDE1C or PDE6D or PDE9A or PDE7B or PDE3A or PDE4B or PDE6G or PDE2A or PDE7A. KEGG R01234; MetaNetX MNXR100078. Closed in the default model.
- cGMP + H2O -> GMP + H+ in the Golgi apparatus. MAR08085 (EC 3.1.4.17), encoded by PDE4A or PDE8A or PDE6C or PDE4C or PDE10A or PDE8B or PDE4D or PDE1A or PDE1B or PDE11A or PDE6A or PDE6B or IL18BP or PDE5A or PDE6H or PDE3B or PDE1C or PDE6D or PDE9A or PDE7B or PDE3A or PDE4B or PDE6G or PDE2A or PDE7A. KEGG R01234; MetaNetX MNXR100078. Closed in the default model.
- cAMP + H2O -> AMP + H+ in the Golgi apparatus. MAR08087 (EC 3.1.4.17), encoded by PDE4A or PDE8A or PDE6C or PDE4C or PDE10A or PDE8B or PDE4D or PDE1A or PDE1B or PDE11A or PDE6A or PDE6B or IL18BP or PDE5A or PDE6H or PDE3B or PDE1C or PDE6D or PDE9A or PDE7B or PDE3A or PDE4B or PDE6G or PDE2A or PDE7A. KEGG R00191; MetaNetX MNXR95886. Closed in the default model.
- ADP-glucose + H2O -> AMP + glucose-1-phosphate + 2 H+ in the cytosol. MAR08443 (EC 3.6.1.13), encoded by NUDT5 or ADPRM or NUDT9. KEGG R00951; MetaNetX MNXR95478.
- ADP-mannose + H2O -> AMP + 2 H+ + mannose-1-phosphate in the cytosol. MAR08444 (EC 3.6.1.13), encoded by NUDT5 or ADPRM or NUDT9. KEGG R02677; MetaNetX MNXR95479.
- ATP + cytidine -> ADP + CMP + H+ in the mitochondria. MAR08445, encoded by UCK1 or UCK2 or UCKL1. Rhea 24675, 24674; KEGG R00513; MetaNetX MNXR97039.
- cytidine + H2O -> NH3 + uridine in the nucleus. MAR08446 (EC 3.5.4.5), encoded by AICDA. KEGG R01878; MetaNetX MNXR97043. Closed in the default model.
- deoxyadenosine + H2O -> deoxyinosine + NH3 in the extracellular. MAR08473 (EC 3.5.4.4), encoded by ADA. KEGG R02556; MetaNetX MNXR97079.
- ATP + 2 H2O -> AMP + 2 H+ + 2 Pi in the extracellular. MAR08474 (EC 3.6.1.5, 3.6.1.6, 3.6.1.42), encoded by ENTPD2 or ENTPD1 or ENTPD3 or CANT1 or ENTPD5 or ENTPD8 or ENTPD4 or ENTPD6. Rhea 20989, 20988; KEGG R00085; MetaNetX MNXR96128. Closed in the default model.
- ADP + dCMP + H+ <-> ATP + deoxycytidine in the mitochondria. MAR08477, encoded by DCK. KEGG R01666; MetaNetX MNXR95433.
- H+ + NADPH + oxidized thioredoxin -> NADP+ + thioredoxin in the mitochondria. MAR08482 (EC 1.8.1.9), encoded by TXNRD2 or TXNRD3 or TXNRD1. KEGG R02016; MetaNetX MNXR104766.
- dUTP + H2O -> dUMP + H+ + PPi in the nucleus. MAR08483 (EC 3.6.1.23), encoded by DUT. Rhea 10249, 10248; KEGG R02100; MetaNetX MNXR97869.
- H2O + UDP -> H+ + Pi + UMP in the Golgi apparatus. MAR08485 (EC 3.6.1.6), encoded by CANT1 or ENTPD4 or ENTPD6. Rhea 64877, 64876; KEGG R00155; MetaNetX MNXR101931.
- adenosine + Pi <-> adenine + ribose-1-phosphate in the cytosol. MAR08486 (EC 2.4.2.1), encoded by PNP. KEGG R01561; MetaNetX MNXR103343.
- H2O + UMP -> Pi + uridine in the extracellular. MAR08487 (EC 3.1.3.5), encoded by NT5C3A or NT5E. Rhea 29360, 29359; KEGG R00963; MetaNetX MNXR102032.
- H2O + XTP -> H+ + PPi + xanthosine-5-phosphate in the cytosol. MAR08488 (EC 3.6.1.19), encoded by ITPA. KEGG R02720; MetaNetX MNXR102051.
- H2O + ITP -> H+ + IMP + PPi in the cytosol. MAR08489 (EC 3.6.1.19), encoded by ITPA. Rhea 29400, 29399; KEGG R00720; MetaNetX MNXR102056.
- ATP + dUMP -> ADP + dUDP in the mitochondria. MAR04640 (EC 2.7.4.4, 2.7.4.9), encoded by DTYMK. PMID 13363863, 13363863. Rhea 30656, 30655; KEGG R02098; MetaNetX MNXR105160. Closed in the default model.
- ATP + deoxyuridine -> ADP + dUMP + H+ in the mitochondria. MAR06625 (EC 2.7.1.21), encoded by TK2. KEGG R02099; MetaNetX MNXR97817.
- dUMP + H2O -> deoxyuridine + Pi in the mitochondria. MAR06626 (EC 3.1.3.-), encoded by NT5C or NT5M. KEGG R02102; MetaNetX MNXR102028.